Vitamin B6 metabolism in Blautia sp. 2789STDY5608796 & sp. 2789STDY5608848 (metagenomic species pangenome msp_1038)
Subsystem of Gut microbiome atlas model msp_1038, a genome-scale metabolic model of Blautia sp. 2789STDY5608796 & sp. 2789STDY5608848 (metagenomic species pangenome msp_1038). It holds 4 reactions.
The model file names no subsystems; reactions are grouped by the subsystem or pathway that their identifiers have in BiGG, VMH, KEGG or MetaCyc, so a group may be only a fragment of its pathway.

- ATP + Pyridoxal → ADP + Pyridoxal phosphate in the cytosol. ATP:pyridoxal 5'-phosphotransferase (EC 2.7.1.35), no gene assigned.
- ATP + Pyridoxol → ADP + Pyridoxine phosphate in the cytosol. ATP:pyridoxal 5'-phosphotransferase (EC 2.7.1.35), no gene assigned.
- ATP + PM → ADP + Pyridoxamine phosphate in the cytosol. ATP:pyridoxal 5'-phosphotransferase (EC 2.7.1.35), no gene assigned.
- H2O + 4-(Phosphonooxy)-threonine → Phosphate + H+ + 4-Hydroxy-L-threonine in the cytosol. O-Phospho-4-hydroxy-L-threonine phospho-lyase (adding water) (EC 4.2.3.1), no gene assigned.